Reactions with no subsystem in Sutterella wadsworthensis (part 3 of 3)
Subsystem of Sutterella_wadsworthensis_2_1_59BFAA_SEED_model (LuisSoares/MMinte), a genome-scale metabolic model of Sutterella wadsworthensis. It holds 359 reactions and 265 genes.

235. D ribose aldose ketose isomerase (rxn00798_c0), EC 5.3.1.20
   D-Ribose <=> D-Ribulose  (cytosol_0)
   Genes: fig|742823.3.peg.962

236. diacylglycerol kinase (n-C18:1) (rxn08300_c0), EC 2.7.1.107
   ATP + 1,2-Diacyl-sn-glycerol dioctadec-11-enoyl <=> ADP + 1,2-dioctadec-11-enoyl-sn-glycerol 3-phosphate  (cytosol_0)
   Genes: fig|742823.3.peg.2318

237. CDP-diacylglycerol synthetase (n-C18:1) (rxn08312_c0), EC 2.7.7.41
   CTP + 1,2-dioctadec-11-enoyl-sn-glycerol 3-phosphate <=> PPi + H+ + CDP-1,2-dioctadec-11-enoylglycerol  (cytosol_0)
   Genes: fig|742823.3.peg.1099 or fig|742823.3.peg.449

238. Phosphatidylserine syntase (n-C18:1) (rxn09211_c0), EC 2.7.8.8
   L-Serine + CDP-1,2-dioctadec-11-enoylglycerol => CMP + 2 H+ + phosphatidylserine dioctadec-11-enoyl  (cytosol_0)
   Genes: fig|742823.3.peg.127

239. Phosphatidylserine decarboxylase (n-C18:1) (rxn09203_c0), EC 4.1.1.65
   2 H+ + phosphatidylserine dioctadec-11-enoyl <=> CO2 + phosphatidylethanolamine dioctadec-11-enoyl  (cytosol_0)
   Genes: fig|742823.3.peg.138

240. diacylglycerol kinase (n-C16:0) (rxn08297_c0), EC 2.7.1.107
   ATP + 1,2-Diacyl-sn-glycerol dihexadecanoyl <=> ADP + 1,2-dihexadecanoyl-sn-glycerol 3-phosphate  (cytosol_0)
   Genes: fig|742823.3.peg.2318

241. CDP-diacylglycerol synthetase (n-C16:0) (rxn08309_c0), EC 2.7.7.41
   CTP + 1,2-dihexadecanoyl-sn-glycerol 3-phosphate <=> PPi + H+ + CDP-1,2-dihexadecanoylglycerol  (cytosol_0)
   Genes: fig|742823.3.peg.1099 or fig|742823.3.peg.449

242. Phosphatidylserine syntase (n-C16:0) (rxn09208_c0), EC 2.7.8.8
   L-Serine + CDP-1,2-dihexadecanoylglycerol => CMP + 2 H+ + phosphatidylserine dihexadecanoyl  (cytosol_0)
   Genes: fig|742823.3.peg.127

243. Phosphatidylserine decarboxylase (n-C16:0) (rxn09200_c0), EC 4.1.1.65
   2 H+ + phosphatidylserine dihexadecanoyl <=> CO2 + phosphatidylethanolamine dihexadecanoyl  (cytosol_0)
   Genes: fig|742823.3.peg.138

244. 14-methyl-trans-pentadec-2-enoyl-ACP:NAD+ oxidoreductase (A-specific) (rxn05450_c0), EC 1.3.1.0
   NADH + H+ + 14-methyl-trans-pentadec-2-enoyl-ACP => NAD + 14-methyl-pentadecanoyl-ACP  (cytosol_0)
   Genes: fig|742823.3.peg.1750

245. 4-amino-5-hydroxymethyl-2-methylpyrimidine synthetase (rxn09997_c0)
   H2O + AIR <=> 0.5 O2 + Phosphate + H+ + Glycolaldehyde + Toxopyrimidine  (cytosol_0)
   Genes: fig|742823.3.peg.2305

246. Undecaprenyl-diphospho-N-acetylmuramoyl-(N-acetylglucosamine)- (rxn03406_c0), EC 6.3.1.2
   ATP + NH3 + Undecaprenyl-diphospho-N-acetylmuramoyl-(N-acetylglucosamine)-L-alanyl-D-glutamyl-L-lysyl-D-alanyl-D-alanine => ADP + Phosphate + H+ + Undecaprenyl-diphospho-N-acetylmuramoyl-(N-acetylglucosamine)-L-alanyl-D-glutaminyl-L-lysyl-D-alanyl-D-alanine  (cytosol_0)
   Genes: fig|742823.3.peg.1783

247. 10-methyl-trans-undec-2-enoyl-ACP:NAD+ oxidoreductase (A-specific) (rxn05448_c0), EC 1.3.1.0
   NADH + H+ + 10-methyl-trans-undec-2-enoyl-ACP => NAD + 10-methyl-undecanoyl-ACP  (cytosol_0)
   Genes: fig|742823.3.peg.1750

248. 6-methyl-trans-hept-2-enoyl-ACP:NAD+ oxidoreductase (A-specific) (rxn05446_c0), EC 1.3.1.0
   NADH + H+ + 6-methyl-trans-hept-2-enoyl-ACP => NAD + 6-methyl-heptanoyl-ACP  (cytosol_0)
   Genes: fig|742823.3.peg.1750

249. guanylate kinase (GMP:dATP) (rxn09562_c0)
   H+ + dATP + GMP <=> GDP + dADP  (cytosol_0)
   Genes: fig|742823.3.peg.1778 or RefSeq.742823.3.ADMG01000037.CDS.172444.173091.rev

250. rxn03282 (rxn03282_c0), EC 1.1.1.1
   NAD + 5beta-Cholestane-3alpha,7alpha,26-triol <=> NADH + H+ + 3alpha,7alpha-Dihydroxy-5beta-cholestan-26-al  (cytosol_0)
   Genes: fig|742823.3.peg.953

251. RNA transcription (rxn13784_c0)
   => RNA transcription  (cytosol_0)
   Genes: unknown gene and (fig|742823.3.peg.1496 or RefSeq.742823.3.ADMG01000035.CDS.57747.60188.fwd or fig|742823.3.peg.1495) and RefSeq.742823.3.ADMG01000017.CDS.146398.146862.fwd and unknown gene and fig|742823.3.peg.770 and unknown genes and fig|742823.3.peg.739 and unknown gene and (fig|742823.3.peg.272 or RefSeq.742823.3.ADMG01000008.CDS.10582.11286.rev) and fig|742823.3.peg.738 and fig|742823.3.peg.1453

252. Lysophospholipase L1 (2-acylglycerophosphotidate, n-C14:1) (periplasm) (rxn08798_c0), EC 3.1.1.5
   H2O + 1-tetradec-7-enoyl-sn-glycerol 3-phosphate => 2 H+ + Glycerol-3-phosphate + tetradecenoate  (cytosol_0)
   Genes: fig|742823.3.peg.1041

253. thiol-containing-reductant:hydroperoxide oxidoreductase (rxn12013_c0), EC 1.11.1.15
   2 RSH + ROOH <=> H2O + Alcohol + R-S-S-R  (cytosol_0)
   Genes: RefSeq.742823.3.ADMG01000017.CDS.40643.41206.fwd

254. ATP:[protein]-L-tyrosine O-phosphotransferase (receptor-type) (rxn06181_c0), EC 2.7.10.1, 2.7.10.2, 2.7.12.1
   ATP + Protein tyrosine <=> ADP + Protein tyrosine phosphate  (cytosol_0)
   Genes: fig|742823.3.peg.2120

255. aldehyde dehydrogenase (aminoacetaldehyde, NAD) (rxn05735_c0)
   H2O + NAD + Aminoacetaldehyde => NADH + Glycine + 2 H+  (cytosol_0)
   Genes: fig|742823.3.peg.1308

256. aminopeptidase (rxn12643_c0), EC 3.4.13.18
   H2O + Ala-Leu => L-Alanine + L-Leucine  (cytosol_0)
   Genes: fig|742823.3.peg.1118 or fig|742823.3.peg.1773 or fig|742823.3.peg.2295 or (fig|742823.3.peg.1962 or fig|742823.3.peg.1194 or fig|742823.3.peg.1606) or (fig|742823.3.peg.1962 or fig|742823.3.peg.1194 or fig|742823.3.peg.1606)

257. Secondary_alcohol:NAD+ oxidoreductase (rxn05872_c0), EC 1.1.1.1
   NAD + Secondary alcohol <=> NADH + H+ + Ketone  (cytosol_0)
   Genes: fig|742823.3.peg.953

258. FACOAL170(anteiso) (rxn05251_c0), EC 6.2.1.3
   ATP + CoA + fa12 => PPi + AMP + fa12coa  (cytosol_0)
   Genes: fig|742823.3.peg.66 or fig|742823.3.peg.65 or fig|742823.3.peg.452 or fig|742823.3.peg.609 or fig|742823.3.peg.2254

259. UDP N acetyl D glucosamine beta D glucuronosyl 1 3 beta D galactosyl 1 3 beta D galactosyl 1 4 beta D xylosyl proteoglycan (rxn07268_c0), EC 2.4.1.223
   UDP-N-acetylglucosamine + beta-D-Glucuronyl-1,3-D-galactosylproteoglycan <=> UDP + alpha-N-Acetyl-D-glucosaminyl-(1->4)-beta-D-glucuronosyl-(1->3)- beta-D-galactosyl-(1->3)-beta-D-galactosyl-(1->4)-beta-D- xylosylproteoglycan  (cytosol_0)
   Genes: RefSeq.742823.3.ADMG01000037.CDS.46139.47251.fwd

260. Protein biosynthesis (rxn13782_c0)
   => Protein biosynthesis  (cytosol_0)
   Genes: fig|742823.3.peg.386 and fig|742823.3.peg.761 and fig|742823.3.peg.762 and fig|742823.3.peg.757 and fig|742823.3.peg.747 and fig|742823.3.peg.356 and fig|742823.3.peg.1878 and fig|742823.3.peg.759 and fig|742823.3.peg.749 and fig|742823.3.peg.748 and unknown gene and fig|742823.3.peg.2339 and (RefSeq.742823.3.ADMG01000013.CDS.1478.3397.rev or fig|742823.3.peg.373) and fig|742823.3.peg.599 and fig|742823.3.peg.366 and fig|742823.3.peg.1680 and fig|742823.3.peg.741 and fig|742823.3.peg.753 and fig|742823.3.peg.1523 and fig|742823.3.peg.1117 and fig|742823.3.peg.1489 and fig|742823.3.peg.768 and (fig|742823.3.peg.367 or RefSeq.742823.3.ADMG01000012.CDS.6998.8014.rev) and fig|742823.3.peg.644 and fig|742823.3.peg.1632 and (fig|742823.3.peg.1876 or RefSeq.742823.3.ADMG01000041.CDS.11349.12935.rev) and fig|742823.3.peg.764 and (RefSeq.742823.3.ADMG01000017.CDS.102432.103388.fwd or fig|742823.3.peg.627) and (fig|742823.3.peg.539 or RefSeq.742823.3.ADMG01000017.CDS.10128.11939.fwd) and fig|742823.3.peg.1625 and unknown gene and fig|742823.3.peg.750 and fig|742823.3.peg.1626 and fig|742823.3.peg.736 and fig|742823.3.peg.1484 and fig|742823.3.peg.371 and fig|742823.3.peg.370 and fig|742823.3.peg.283 and fig|742823.3.peg.1449 and fig|742823.3.peg.767 and fig|742823.3.peg.746 and RefSeq.742823.3.ADMG01000037.CDS.68574.70319.fwd and fig|742823.3.peg.504 and fig|742823.3.peg.354 and fig|742823.3.peg.754 and fig|742823.3.peg.755 and fig|742823.3.peg.1479 and fig|742823.3.peg.740 and fig|742823.3.peg.485 and fig|742823.3.peg.751 and fig|742823.3.peg.756 and fig|742823.3.peg.760 and fig|742823.3.peg.643 and fig|742823.3.peg.763 and fig|742823.3.peg.334 and fig|742823.3.peg.175 and fig|742823.3.peg.1499 and fig|742823.3.peg.1770 and fig|742823.3.peg.645 and fig|742823.3.peg.735 and fig|742823.3.peg.758 and fig|742823.3.peg.255 and fig|742823.3.peg.745 and fig|742823.3.peg.752 and fig|742823.3.peg.1603 and fig|742823.3.peg.503 and fig|742823.3.peg.769 and fig|742823.3.peg.357 and fig|742823.3.peg.737 and fig|742823.3.peg.727 and fig|742823.3.peg.744 and fig|742823.3.peg.1517 and fig|742823.3.peg.766 and fig|742823.3.peg.1483 and fig|742823.3.peg.1514 and fig|742823.3.peg.771 and fig|742823.3.peg.1681

261. aldehyde dehydrogenase (glyoxylate, NAD) (rxn05734_c0)
   H2O + NAD + Glyoxalate <=> NADH + 2 H+ + Oxalate  (cytosol_0)
   Genes: fig|742823.3.peg.1308

262. ATP:anthranilate N-adenylyltransferase (rxn00721_c0), EC 2.7.7.55
   ATP + Anthranilate <=> PPi + H+ + N-Adenylylanthranilate  (cytosol_0)
   Genes: fig|742823.3.peg.1120

263. isohexadecanoyl-Diacylglycerol kinase (rxn10258_c0), EC 2.7.1.107
   ATP + 1,2-Diisohexadecanoyl-sn-glycerol <=> ADP + 1,2-diisohexadecanoyl-sn-glycerol 3-phosphate  (cytosol_0)
   Genes: fig|742823.3.peg.2318

264. isohexadecanoyl-phosphatidate cytidylyltransferase (rxn10225_c0), EC 2.7.7.41
   CTP + 1,2-diisohexadecanoyl-sn-glycerol 3-phosphate <=> PPi + H+ + CDP-1,2-diisohexadecanoylglycerol  (cytosol_0)
   Genes: fig|742823.3.peg.1099 or fig|742823.3.peg.449

265. isohexadecanoyl-CDPdiacylglycerol-serine O-phosphatidyltransferase (rxn10231_c0), EC 2.7.8.8
   L-Serine + CDP-1,2-diisohexadecanoylglycerol => CMP + 2 H+ + Diisohexadecanoylphosphatidylserine  (cytosol_0)
   Genes: fig|742823.3.peg.127

266. isohexadecanoyl-phosphatidylserine decarboxylase (rxn10237_c0), EC 4.1.1.65
   2 H+ + Diisohexadecanoylphosphatidylserine <=> CO2 + Diisohexadecanoylphosphatidylethanolamine  (cytosol_0)
   Genes: fig|742823.3.peg.138

267. Lysophospholipase L2 (2-acylglycerophosphoglycerol, n-C14:1) (rxn08847_c0), EC 3.1.1.5
   H2O + 2-Acyl-sn-glycero-3-phosphoglycerol tetradec-7-enoyl => H+ + Glycerophosphoglycerol + tetradecenoate  (cytosol_0)
   Genes: fig|742823.3.peg.1041

268. iron (III) dicitrate transport via ABC system (rxn05557_c0)
   H2O [cytosol_0] + ATP [cytosol_0] + 2 Citrate [extracellular_0] + fe3 [extracellular_0] => ADP [cytosol_0] + Phosphate [cytosol_0] + H+ [cytosol_0] + 2 Citrate [cytosol_0] + fe3 [cytosol_0]
   Genes: fig|742823.3.peg.54

269. citrate hydroxymutase (rxn00973_c0), EC 4.2.1.3
   Citrate <=> Isocitrate  (cytosol_0)
   Genes: unknown genes and (RefSeq.742823.3.ADMG01000039.CDS.9715.12099.fwd or fig|742823.3.peg.1835)

270. Acetyl-CoA:cortisol O-acetyltransferase (rxn02036_c0), EC 2.3.1.27
   Acetyl-CoA + Cortisol <=> CoA + Cortell  (cytosol_0)
   Genes: RefSeq.742823.3.ADMG01000029.CDS.68296.69081.rev

271. Sepiapterin aminohydrolase (rxn02131_c0), EC 3.5.4.24
   H2O + H+ + Sepiapterin <=> NH3 + Xanthopterin-B2  (cytosol_0)
   Genes: fig|742823.3.peg.2327

272. UDPglucosamine 4-epimerase (rxn02737_c0), EC 5.1.3.16
   UDP-glucosamine <=> UDP-galactosamine  (cytosol_0)
   Genes: fig|742823.3.peg.523 or RefSeq.742823.3.ADMG01000016.CDS.99640.100635.fwd

273. Trimetaphosphate hydrolase (rxn01813_c0), EC 3.6.1.2
   H2O + Trimetaphosphate <=> Triphosphate  (cytosol_0)
   Genes: RefSeq.742823.3.ADMG01000023.CDS.22305.22730.fwd

274. adenylate kinase (Inorganic triphosphate) (rxn10052_c0)
   AMP + Triphosphate <=> ADP + PPi  (cytosol_0)
   Genes: RefSeq.742823.3.ADMG01000035.CDS.24003.24656.rev or fig|742823.3.peg.1464

275. ATP:erythritol 4-phosphotransferase (rxn01754_c0), EC 2.7.1.27
   ATP + Phycite <=> ADP + D-Erythritol 4-phosphate  (cytosol_0)
   Genes: fig|742823.3.peg.1623 or RefSeq.742823.3.ADMG01000037.CDS.1664.3154.fwd

276. rxn04132 (rxn04132_c0)
   H2O + 5-Hydroxyisourate => CO2 + H+ + (R)-Allantoin  (cytosol_0)
   Genes: unknown gene

277. nitric oxide, NAD(P)H2:oxygen oxidoreductase (rxn03990_c0), EC 1.14.12.17
   NADH + 2 O2 + 2 NO <=> NAD + H+ + 2 Nitrate  (cytosol_0)
   Genes: fig|742823.3.peg.844

278. nitric oxide, NADPH2:oxygen oxidoreductase (rxn03991_c0), EC 1.14.12.17
   NADPH + 2 O2 + 2 NO <=> NADP + H+ + 2 Nitrate  (cytosol_0)
   Genes: fig|742823.3.peg.844

279. ATP:viomycin O-phosphotransferase (rxn02576_c0), EC 2.7.1.103
   ATP + Viomycin <=> ADP + H+ + O-Phosphoviomycin  (cytosol_0)
   Genes: fig|742823.3.peg.2318

280. anteisopentadecanoyl-Diacylglycerol kinase (rxn10257_c0), EC 2.7.1.107
   ATP + 1,2-Dianteisopentadecanoyl-sn-glycerol <=> ADP + 1,2-dianteisopentadecanoyl-sn-glycerol 3-phosphate  (cytosol_0)
   Genes: fig|742823.3.peg.2318

281. anteisopentadecanoyl-phosphatidate cytidylyltransferase (rxn10224_c0), EC 2.7.7.41
   CTP + 1,2-dianteisopentadecanoyl-sn-glycerol 3-phosphate <=> PPi + H+ + CDP-1,2-dianteisopentadecanoylglycerol  (cytosol_0)
   Genes: fig|742823.3.peg.1099 or fig|742823.3.peg.449

282. anteisopentadecanoyl-CDPdiacylglycerol-serine O-phosphatidyltransferase (rxn10230_c0), EC 2.7.8.8
   L-Serine + CDP-1,2-dianteisopentadecanoylglycerol => CMP + 2 H+ + Dianteisopentadecanoylphosphatidylserine  (cytosol_0)
   Genes: fig|742823.3.peg.127

283. anteisopentadecanoyl-phosphatidylserine decarboxylase (rxn10236_c0), EC 4.1.1.65
   2 H+ + Dianteisopentadecanoylphosphatidylserine <=> CO2 + Dianteisopentadecanoylphosphatidylethanolamine  (cytosol_0)
   Genes: fig|742823.3.peg.138

284. Acetyl-CoA:histone acetyltransferase (rxn11984_c0), EC 2.3.1.48
   Acetyl-CoA + Histone-L-lysine <=> CoA + Acetylhistone  (cytosol_0)
   Genes: RefSeq.742823.3.ADMG01000016.CDS.98231.99082.rev or RefSeq.742823.3.ADMG01000016.CDS.22233.22847.fwd or RefSeq.742823.3.ADMG01000016.CDS.77767.78489.rev

285. D glucose aldose ketose isomerase (rxn00223_c0), EC 5.3.1.5
   D-Glucose <=> D-Fructose  (cytosol_0)
   Genes: fig|742823.3.peg.513

286. Lysophospholipase L2 (2-acylglycerophosphoethanolamine, n-C14:1) (rxn08840_c0), EC 3.1.1.5
   H2O + 2-Acyl-sn-glycero-3-phosphoethanolamine tetradec-7-enoyl => H+ + Glycerophosphoethanolamine + tetradecenoate  (cytosol_0)
   Genes: fig|742823.3.peg.1041

287. FACOAL140(ISO) (rxn05247_c0), EC 6.2.1.3
   ATP + CoA + fa1 => PPi + AMP + fa1coa  (cytosol_0)
   Genes: fig|742823.3.peg.66 or fig|742823.3.peg.65 or fig|742823.3.peg.452 or fig|742823.3.peg.609 or fig|742823.3.peg.2254

288. rxn06750 (rxn06750_c0), EC 2.4.99.8
   CMP-N-acetylneuraminate + GM2 <=> CMP + H+ + GD2  (cytosol_0)
   Genes: fig|742823.3.peg.1598 or fig|742823.3.peg.1679

289. PPTT (rxn03892_c0), EC 2.5.1.-, 2.5.1.33
   Isopentenyldiphosphate + pendp => PPi + H+ + all-trans-Hexaprenyl diphosphate  (cytosol_0)
   Genes: fig|742823.3.peg.1679

290. trans-hexaprenyltranstransferase (rxn03891_c0), EC 2.5.1.-, 2.5.1.30
   Isopentenyldiphosphate + all-trans-Hexaprenyl diphosphate => PPi + H+ + all-trans-Heptaprenyl diphosphate  (cytosol_0)
   Genes: fig|742823.3.peg.1679

291. rxn12008 (rxn12008_c0), EC 2.5.1.-
   Isopentenyldiphosphate + all-trans-Heptaprenyl diphosphate => PPi + H+ + Farnesylfarnesylgeraniol  (cytosol_0)
   Genes: fig|742823.3.peg.1679

292. 4-methyl-trans-pent-2-enoyl-ACP:NAD+ oxidoreductase (A-specific) (rxn05445_c0), EC 1.3.1.0
   NADH + H+ + 4-methyl-trans-pent-2-enoyl-ACP => NAD + 4-methyl-pentanoyl-ACP  (cytosol_0)
   Genes: fig|742823.3.peg.1750

293. 12-methyl-trans-tridec-2-enoyl-ACP:NAD+ oxidoreductase (A-specific) (rxn05449_c0), EC 1.3.1.0
   NADH + H+ + 12-methyl-trans-tridec-2-enoyl-ACP => NAD + 12-methyl-tridecanoyl-ACP  (cytosol_0)
   Genes: fig|742823.3.peg.1750

294. [Protein]-L-serine epimerase (rxn06870_c0), EC 5.1.1.16
   Protein serine <=> [Protein]-D-serine  (cytosol_0)
   Genes: RefSeq.742823.3.ADMG01000058.CDS.18462.19268.rev or fig|742823.3.peg.2311

295. FACOAL170(ISO) (rxn05252_c0), EC 6.2.1.3
   ATP + CoA + fa11 => PPi + AMP + fa11coa  (cytosol_0)
   Genes: fig|742823.3.peg.66 or fig|742823.3.peg.65 or fig|742823.3.peg.452 or fig|742823.3.peg.609 or fig|742823.3.peg.2254

296. cyclic 2,3-diphosphoglycerate synthase (rxn02362_c0), EC 4.6.1.-
   ATP + DPG <=> ADP + Phosphate + H+ + cDPG  (cytosol_0)
   Genes: RefSeq.742823.3.ADMG01000004.CDS.18789.19967.rev or fig|742823.3.peg.89

297. CMP N acetylneuraminate alpha N acetylneuraminyl 2 3 beta D galactoside alpha 2 8 N acetylneuraminyltransferase (rxn06728_c0), EC 2.4.99.8
   CMP-N-acetylneuraminate + alpha-N-Acetylneuraminyl-2,3-beta-D-galactosyl-R <=> CMP + H+ + alpha-N-Acetylneuraminyl-2,8-alpha-N-acetylneuraminyl-2,3-beta-D- galactosyl-R  (cytosol_0)
   Genes: fig|742823.3.peg.1598 or fig|742823.3.peg.1679

298. Lysophospholipase L1 (2-acylglycerophosphoethanolamine, n-C18:0) (periplasm) (rxn08808_c0), EC 3.1.1.5
   H2O + H+ + L-2-Lysophosphatidylethanolamine => Glycerophosphoethanolamine + ocdca  (cytosol_0)
   Genes: fig|742823.3.peg.1041

299. D glucose 6 phosphate aldose ketose isomerase (rxn00558_c0), EC 5.3.1.9
   D-glucose-6-phosphate <=> D-fructose-6-phosphate  (cytosol_0)
   Genes: fig|742823.3.peg.513

300. ADP:D-fructose-6-phosphate 1-phosphotransferase (rxn04043_c0), EC 2.7.1.146
   ADP + D-fructose-6-phosphate <=> AMP + 2 H+ + D-fructose-1,6-bisphosphate  (cytosol_0)
   Genes: fig|742823.3.peg.1179 or RefSeq.742823.3.ADMG01000031.CDS.52489.53490.fwd

301. beta D fructose 2 6 bisphosphate 2 phosphohydrolase (rxn00550_c0), EC 3.1.3.46
   H2O + D-Fructose 2,6-bisphosphate <=> Phosphate + 2 H+ + D-fructose-6-phosphate  (cytosol_0)
   Genes: fig|742823.3.peg.665

302. all-trans-Retinol 11-cis-trans-isomerase (rxn01703_c0), EC 5.2.1.7
   Retinol <=> 11-cis-Retinol  (cytosol_0)
   Genes: RefSeq.742823.3.ADMG01000007.CDS.117455.118204.fwd

303. S-Methyl-3-phospho-1-thio-D-glycerate phosphohydrolase (rxn03002_c0), EC 3.1.3.14
   H2O + S-Methyl-3-phospho-1-thio-D-glycerate <=> Phosphate + H+ + S-Methyl-1-thio-D-glycerate  (cytosol_0)
   Genes: fig|742823.3.peg.807

304. Lysolecithin 2,3-acylmutase (rxn02391_c0), EC 5.4.1.1
   3-Lysolecithin <=> 2-Lysolecithin  (cytosol_0)
   Genes: fig|742823.3.peg.2360 or RefSeq.742823.3.ADMG01000058.CDS.71361.72707.fwd

305. FACOAL150(ISO) (rxn05249_c0), EC 6.2.1.3
   ATP + CoA + fa3 => PPi + AMP + fa3coa  (cytosol_0)
   Genes: fig|742823.3.peg.66 or fig|742823.3.peg.65 or fig|742823.3.peg.452 or fig|742823.3.peg.609 or fig|742823.3.peg.2254

306. UDPgalactose D galactosyl 1 4 beta D glucosyl R beta 1 3 galactosyltransferase (rxn06690_c0), EC 2.4.1.179
   UDP-galactose + D-Galactosyl-1,4-beta-D-glucosyl-R <=> UDP + D-Galactosyl-1,3-beta-D-galactosyl-1,4-beta-D-glucosyl-R  (cytosol_0)
   Genes: RefSeq.742823.3.ADMG01000029.CDS.21100.22275.rev or fig|742823.3.peg.1086

307. Lysophospholipase L2 (2-acylglycerophosphotidate, n-C14:1) (rxn08819_c0), EC 3.1.1.5
   H2O + 2-tetradec-7-enoyl-sn-glycerol 3-phosphate => 2 H+ + Glycerol-3-phosphate + tetradecenoate  (cytosol_0)
   Genes: fig|742823.3.peg.1041

308. diacylglycerol kinase (n-C12:0) (rxn08294_c0), EC 2.7.1.107
   ATP + 1,2-Diacyl-sn-glycerol didodecanoyl <=> ADP + 1,2-didodecanoyl-sn-glycerol 3-phosphate  (cytosol_0)
   Genes: fig|742823.3.peg.2318

309. CDP-diacylglycerol synthetase (n-C12:0) (rxn08306_c0), EC 2.7.7.41
   CTP + 1,2-didodecanoyl-sn-glycerol 3-phosphate <=> PPi + H+ + CDP-1,2-didodecanoylglycerol  (cytosol_0)
   Genes: fig|742823.3.peg.1099 or fig|742823.3.peg.449

310. Phosphatidylserine syntase (n-C12:0) (rxn09205_c0), EC 2.7.8.8
   L-Serine + CDP-1,2-didodecanoylglycerol => CMP + 2 H+ + phosphatidylserine didodecanoyl  (cytosol_0)
   Genes: fig|742823.3.peg.127

311. Phosphatidylserine decarboxylase (n-C12:0) (rxn09197_c0), EC 4.1.1.65
   2 H+ + phosphatidylserine didodecanoyl <=> CO2 + phosphatidylethanolamine didodecanoyl  (cytosol_0)
   Genes: fig|742823.3.peg.138

312. Biotin-amide amidohydrolase (rxn00794_c0), EC 3.5.1.12
   H2O + Biotin amide <=> NH3 + BIOT  (cytosol_0)
   Genes: fig|742823.3.peg.2277

313. Biotin:apo-[propionyl-CoA:carbon-dioxide ligase (ADP-forming)] (rxn06734_c0), EC 6.3.4.10
   ATP + BIOT + Apo-[propionyl-CoA-carboxylase (ATP-hydrolysing)] <=> PPi + AMP + H+ + Holo-[propionyl-CoA-carboxylase (ATP-hydrolysing)]  (cytosol_0)
   Genes: RefSeq.742823.3.ADMG01000037.CDS.83237.84595.rev

314. 8-methyl-trans-non-2-enoyl-ACP:NAD+ oxidoreductase (A-specific) (rxn05447_c0), EC 1.3.1.0
   NADH + H+ + 8-methyl-trans-non-2-enoyl-ACP => NAD + 8-methyl-nonanoyl-ACP  (cytosol_0)
   Genes: fig|742823.3.peg.1750

315. Undecaprenyl-diphospho-N-acetylmuramoyl-(N-acetylglucosamine)- (rxn03409_c0), EC 6.3.1.2
   ATP + NH3 + Undecaprenyl-diphospho-N-acetylmuramoyl--N-acetylglucosamine-L-ala-D-glu-meso-2-6-diaminopimeloyl-D-ala-D-ala => ADP + Phosphate + H+ + Undecaprenyl-diphospho-N-acetylmuramoyl-(N-acetylglucosamine)-L-alanyl-D-glutaminyl-meso-2,6-diaminopimeloyl-D-alanyl-D-alanine  (cytosol_0)
   Genes: fig|742823.3.peg.1783

316. NADH:trimethylamine-N-oxide oxidoreductase (rxn01861_c0), EC 1.6.6.9
   H2O + NAD + (CH3)3N <=> NADH + 2 H+ + (CH3)3NO  (cytosol_0)
   Genes: fig|742823.3.peg.1989 or fig|742823.3.peg.1293

317. rxn04133 (rxn04133_c0)
   H2O + 5-Hydroxyisourate => CO2 + H+ + Allantoin  (cytosol_0)
   Genes: unknown gene

318. hydrogen peroxide reductase (thioredoxin) (rxn09296_c0), EC 1.11.1.-
   H2O2 + trdrd => 2 H2O + trdox  (cytosol_0)
   Genes: fig|742823.3.peg.965 or RefSeq.742823.3.ADMG01000058.CDS.55737.56060.rev or fig|742823.3.peg.2343

319. protein dithiol NADP oxidoreductase (rxn06526_c0), EC 1.8.1.8
   NADP + Protein dithiol <=> NADPH + H+ + Protein disulfide  (cytosol_0)
   Genes: fig|742823.3.peg.1651

320. trans-Octodec-2-enoyl-ACP:NAD+ oxidoreductase (A-specific) (rxn05464_c0), EC 1.3.1.0
   NADH + H+ + trans-Octodec-2-enoyl-ACP => NAD + Octodecanoyl-ACP  (cytosol_0)
   Genes: fig|742823.3.peg.1750

321. isotetradecanoyl-Diacylglycerol kinase (rxn10255_c0), EC 2.7.1.107
   ATP + 1,2-Diisotetradecanoyl-sn-glycerol <=> ADP + 1,2-diisotetradecanoyl-sn-glycerol 3-phosphate  (cytosol_0)
   Genes: fig|742823.3.peg.2318

322. isotetradecanoyl-phosphatidate cytidylyltransferase (rxn10222_c0), EC 2.7.7.41
   CTP + 1,2-diisotetradecanoyl-sn-glycerol 3-phosphate <=> PPi + H+ + CDP-1,2-diisotetradecanoylglycerol  (cytosol_0)
   Genes: fig|742823.3.peg.1099 or fig|742823.3.peg.449

323. isotetradecanoyl-CDPdiacylglycerol-serine O-phosphatidyltransferase (rxn10228_c0), EC 2.7.8.8
   L-Serine + CDP-1,2-diisotetradecanoylglycerol => CMP + 2 H+ + Diisotetradecanoylphosphatidylserine  (cytosol_0)
   Genes: fig|742823.3.peg.127

324. isotetradecanoyl-phosphatidylserine decarboxylase (rxn10234_c0), EC 4.1.1.65
   2 H+ + Diisotetradecanoylphosphatidylserine <=> CO2 + Diisotetradecanoylphosphatidylethanolamine  (cytosol_0)
   Genes: fig|742823.3.peg.138

325. rxn06759 (rxn06759_c0), EC 2.4.99.8
   CMP-N-acetylneuraminate + GM1 <=> CMP + H+ + GD1b  (cytosol_0)
   Genes: fig|742823.3.peg.1598 or fig|742823.3.peg.1679

326. S-Alkyl-L-cysteine S-oxide alkyl-sulfenate-lyase (rxn06517_c0), EC 4.4.1.4
   S-Alkyl-L-cysteine S-oxide <=> Dehydroalanine + Alkyl sulfenate  (cytosol_0)
   Genes: fig|742823.3.peg.1222 or RefSeq.742823.3.ADMG01000031.CDS.103806.104993.fwd

327. diacylglycerol kinase (n-C14:0) (rxn08295_c0), EC 2.7.1.107
   ATP + 1,2-Diacyl-sn-glycerol ditetradecanoyl <=> ADP + 1,2-ditetradecanoyl-sn-glycerol 3-phosphate  (cytosol_0)
   Genes: fig|742823.3.peg.2318

328. CDP-diacylglycerol synthetase (n-C14:0) (rxn08307_c0), EC 2.7.7.41
   CTP + 1,2-ditetradecanoyl-sn-glycerol 3-phosphate <=> PPi + H+ + CDP-1,2-ditetradecanoylglycerol  (cytosol_0)
   Genes: fig|742823.3.peg.1099 or fig|742823.3.peg.449

329. Phosphatidylserine syntase (n-C14:0) (rxn09206_c0), EC 2.7.8.8
   L-Serine + CDP-1,2-ditetradecanoylglycerol => CMP + 2 H+ + phosphatidylserine ditetradecanoyl  (cytosol_0)
   Genes: fig|742823.3.peg.127

330. Phosphatidylserine decarboxylase (n-C14:0) (rxn09198_c0), EC 4.1.1.65
   2 H+ + phosphatidylserine ditetradecanoyl <=> CO2 + phosphatidylethanolamine ditetradecanoyl  (cytosol_0)
   Genes: fig|742823.3.peg.138

331. 2 dehydropantoate formaldehyde lyase 3 methyl 2 oxobutanoate forming (rxn00905_c0), EC 2.1.2.11, 4.1.2.12
   2-Dehydropantoate <=> Formaldehyde + 3-Methyl-2-oxobutanoate  (cytosol_0)
   Genes: fig|742823.3.peg.492

332. formaldehyde:NAD+ oxidoreductase (mycothiol-formylating) (rxn03618_c0), EC 1.2.1.-, 1.2.1.66
   NAD + Formaldehyde + Mycothiol <=> NADH + H+ + S-Formylmycothiol  (cytosol_0)
   Genes: RefSeq.742823.3.ADMG01000041.CDS.44668.45687.fwd or fig|742823.3.peg.1907

333. 4-(phosphonooxy)threonine:NAD oxidoreductase (rxn11663_c0), EC 1.1.1.262
   NAD + 4-(Phosphonooxy)-threonine <=> NADH + CO2 + 3-Amino-2-oxopropyl phosphate  (cytosol_0)
   Genes: RefSeq.742823.3.ADMG01000016.CDS.75191.76162.fwd or fig|742823.3.peg.499

334. diacylglycerol kinase (n-C16:1) (rxn08298_c0), EC 2.7.1.107
   ATP + 1,2-Diacyl-sn-glycerol dihexadec-9-enoyl <=> ADP + 1,2-dihexadec-9-enoyl-sn-glycerol 3-phosphate  (cytosol_0)
   Genes: fig|742823.3.peg.2318

335. CDP-diacylglycerol synthetase (n-C16:1) (rxn08310_c0), EC 2.7.7.41
   CTP + 1,2-dihexadec-9-enoyl-sn-glycerol 3-phosphate <=> PPi + H+ + CDP-1,2-dihexadec-9-enoylglycerol  (cytosol_0)
   Genes: fig|742823.3.peg.1099 or fig|742823.3.peg.449

336. Phosphatidylserine syntase (n-C16:1) (rxn09209_c0), EC 2.7.8.8
   L-Serine + CDP-1,2-dihexadec-9-enoylglycerol => CMP + 2 H+ + phosphatidylserine dihexadec-9-enoyl  (cytosol_0)
   Genes: fig|742823.3.peg.127

337. Phosphatidylserine decarboxylase (n-C16:1) (rxn09201_c0), EC 4.1.1.65
   2 H+ + phosphatidylserine dihexadec-9-enoyl <=> CO2 + phosphatidylethanolamine dihexadec-9enoyl  (cytosol_0)
   Genes: fig|742823.3.peg.138

338. 2-octaprenylphenol hydroxylase (rxn12225_c0)
   2 2-Octaprenylphenol + O2 => 2 2-Octaprenyl-6-hydroxyphenol  (cytosol_0)
   Genes: unknown gene

339. menaquinone biosynthesis protein related (rxn04675_c0), EC 2.5.1.64, 4.1.1.71, 4.1.3.-
   H+ + Isochorismate + 2-Oxoglutarate => SHCHC + CO2 + Pyruvate  (cytosol_0)
   Genes: unknown gene

340. LPS heptose kinase I (LPS core synthesis) (rxn08708_c0)
   heptosyl-heptosyl-kdo2-lipidA + ATP => 4 H+ + phospho-heptosyl-heptosyl-kdo2-lipidA + ADP  (cytosol_0)
   Genes: unknown gene

341. heptosyltransferase III (LPS core synthesis) (rxn08712_c0)
   phospho-heptosyl-heptosyl-kdo2-lipidA + ADP-L-glycero-D-manno-heptose => heptosyl-phospho-heptosyl-heptosyl-kdo2-lipidA + ADP  (cytosol_0)
   Genes: unknown gene

342. LPS heptose kinase II (LPS core synthesis) (rxn08709_c0)
   heptosyl-phospho-heptosyl-heptosyl-kdo2-lipidA + ATP => H+ + phospho-heptosyl-phospho-heptosyl-heptosyl-kdo2-lipidA + ADP  (cytosol_0)
   Genes: unknown gene

343. 3-deoxy-D-manno-octulosonic acid transferase III (LPS core biosynthesis) (rxn08954_c0)
   CMP-KDO + phospho-heptosyl-phospho-heptosyl-heptosyl-kdo2-lipidA => H+ + CMP + kdo-phospho-heptosyl-phospho-heptosyl-heptosyl-kdo2-lipidA  (cytosol_0)
   Genes: unknown gene

344. rhamnosyltransferase I (LPS core biosynthesis) (rxn09225_c0)
   4 H+ + kdo-phospho-heptosyl-phospho-heptosyl-heptosyl-kdo2-lipidA + dTDP-rhamnose => dTDP + inner core oligosaccharide lipid A  (cytosol_0)
   Genes: unknown gene

345. glucosyltransferase I (LPS core synthesis) (rxn08618_c0)
   UDP-glucose + inner core oligosaccharide lipid A => 4 H+ + UDP + glucosyl-inner core oligosaccharide lipid A  (cytosol_0)
   Genes: unknown gene

346. galactosyltransferase I (LPS core synthesis) (rxn08583_c0)
   UDP-glucose + glucosyl-inner core oligosaccharide lipid A => UDP + galactosyl-glucosyl-inner core oligosaccharide lipid A  (cytosol_0)
   Genes: unknown gene

347. glucosyltransferase II (LPS core synthesis) (rxn08619_c0)
   UDP-glucose + galactosyl-glucosyl-inner core oligosaccharide lipid A => UDP + glucosyl-galactosyl-glucosyl-inner core oligosaccharide lipid A  (cytosol_0)
   Genes: unknown gene

348. glucosyltransferase III (LPS core synthesis) (rxn08620_c0)
   UDP-glucose + glucosyl-galactosyl-glucosyl-inner core oligosaccharide lipid A => UDP + glucosyl-glucosyl-galactosyl-glucosyl-inner core oligosaccharide lipid A  (cytosol_0)
   Genes: unknown gene

349. heptosyltransferase IV (LPS core synthesis) (rxn08713_c0)
   ADP-L-glycero-D-manno-heptose + glucosyl-glucosyl-galactosyl-glucosyl-inner core oligosaccharide lipid A => core oligosaccharide lipid A + ADP  (cytosol_0)
   Genes: unknown gene

350. 2-octaprenyl-6-methoxyphenol hydroxylase (rxn12224_c0)
   2-Octaprenyl-6-methoxyphenol + O2 => H2O + 2-Octaprenyl-6-methoxy-1,4-benzoquinone  (cytosol_0)
   Genes: unknown gene

351. Hydrogen sulfide oxidation (rxn08688_c0)
   H+ + Sulfate => H2S + 2 O2  (cytosol_0)
   Genes: unknown gene

352. Biotin synthase (rxn08180_c0), EC 2.8.1.6
   S-Adenosyl-L-methionine + S + Dethiobiotin => L-Methionine + H+ + BIOT + 5'-Deoxyadenosine  (cytosol_0)
   Genes: fig|742823.3.peg.1009 or RefSeq.742823.3.ADMG01000027.CDS.58201.59154.fwd

353. S Adenosyl L methionine tRNA uridine 3 3 amino 3 carboxypropyltransferase (rxn06297_c0), EC 2.5.1.25
   S-Adenosyl-L-methionine + tRNA uridine <=> 2 H+ + 5-Methylthioadenosine + tRNA 3-(3-amino-3-carboxypropyl)-uridine  (cytosol_0)
   Genes: fig|742823.3.peg.1679

354. S-Adenosyl-L-methionine hydrolase (rxn00125_c0), EC 3.3.1.2
   5-Methylthioadenosine + H+ + L-Homoserine => H2O + S-Adenosyl-L-methionine  (cytosol_0)
   Genes: unknown gene

355. Spermidine synthase (rxn13085_c0)
   Putrescine + S-Adenosyl-L-methionine => 5-Methylthioadenosine + Spermidine + CO2  (cytosol_0)
   Genes: unknown gene

356. biotin-carboxyl-carrier-protein:carbon-dioxide ligase (ADP-forming) (rxn06672_c0), EC 6.3.4.14
   ATP + H2CO3 + Holo-[carboxylase] <=> ADP + Phosphate + H+ + Carboxybiotin-carboxyl-carrier protein  (cytosol_0)
   Genes: fig|742823.3.peg.1703 and fig|742823.3.peg.1702 and unknown gene and fig|742823.3.peg.658

357. Acetyl-CoA:carbon-dioxide ligase (ADP-forming) (rxn06673_c0), EC 6.4.1.2
   Acetyl-CoA + Carboxybiotin-carboxyl-carrier protein => Malonyl-CoA + Holo-[carboxylase]  (cytosol_0)
   Genes: fig|742823.3.peg.115 and fig|742823.3.peg.1877

358. b-ketoacyl synthetase (n-C14:0) (rxn05744_c0)
   17 H+ + 6 Malonyl-CoA + 12 NADPH + Acetyl-CoA => 5 H2O + Myristic acid + 12 NADP + 6 CO2 + 7 CoA  (cytosol_0)
   Genes: unknown gene

359. b-ketoacyl synthetase (n-C18:1) (rxn10030_c0)
   22 H+ + 8 Malonyl-CoA + 15 NADPH + Acetyl-CoA => 7 H2O + 15 NADP + 8 CO2 + octadecenoate + 9 CoA  (cytosol_0)
   Genes: unknown gene